GLY transport in Acinetobacter baumannii strain 400667.7
Subsystem of iCN718 strain model 400667.7, a genome-scale metabolic model of Acinetobacter baumannii strain 400667.7. It holds 3 reactions.

1. Glycine transport via ABC system (GLYabc)
   ATP C10H12N5O13P3 [cytosol] + Glycine [extracellular space] + H2O [cytosol] → ADP C10H12N5O10P2 [cytosol] + Glycine [cytosol] + H+ [cytosol] + Phosphate [cytosol]

2. Glycine reversible transport via proton symport (GLYt2r)
   Glycine [extracellular space] + H+ [extracellular space] → Glycine [cytosol] + H+ [cytosol]

3. Glycine transport via sodium symport (GLYt4)
   Glycine [extracellular space] + Sodium [extracellular space] → Glycine [cytosol] + Sodium [cytosol]